MetaCyc:sucrose biosynthesis I (from photosynthesis) in Arabidopsis thaliana
Subsystem of Model Exported from COBRA Toolbox (emilpaulitz/PCM), a genome-scale metabolic model of Arabidopsis thaliana. It holds 6 reactions and 23 genes.

- H2O, water + Fructose 1,6-bisphosphate → Orthophosphate + 2 H+, proton + D-Fructose 6-phosphate in the chloroplast. D-Fructose-1,6-bisphosphate 1-phosphohydrolase (EC 3.1.3.11), encoded by LOC25498664 or lcl_NC_053048.1_prot_XP_013449051.1_1978.
- Fructose 1,6-bisphosphate ⇌ 4 H+, proton + Dihydroxyacetone phosphate + Glyceraldehyde 3-phosphate in the chloroplast. D-fructose-1,6-bisphosphate D-glyceraldehyde-3-phosphate-lyase (glycerone-phosphate-forming) (EC 4.1.2.13), encoded by LOC11445395 or LOC25485453 or LOC25492390 or lcl_NC_053042.1_prot_XP_013470121.1_5684 or lcl_NC_053045.1_prot_XP_003607065.1_2858 or lcl_NC_053045.1_prot_XP_013455946.2_2189.
- alpha-D-Glucose 6-phosphate ⇌ D-Fructose 6-phosphate in the chloroplast. alpha-D-Glucose 6-phosphate ketol-isomerase (EC 5.3.1.9), encoded by LOC11426025 or lcl_NC_053046.1_prot_XP_003615260.2_2933.
- UDP-Glucose + D-Fructose 6-phosphate → Uridine diphosphate + H+, proton + Sucrose 6'-phosphate in the chloroplast. UDP-glucose:D-fructose-6-phosphate 2-alpha-D-glucosyltransferase (EC 2.4.1.14), encoded by Potri.018G124700 or Potri.018G025100 or Potri.006G064300 or Potri.017G057800 or Potri.013G095500 or Potri.001G317600. Evidence and GPR from Uniprot or BRENDA
- H2O, water + Sucrose 6'-phosphate → Orthophosphate + 2 H+, proton + Sucrose in the chloroplast. sucrose-6F-phosphate phosphohydrolase (EC 3.1.3.24), encoded by Potri.006G199800 or Potri.008G013300 or Potri.016G066100. Evidence and GPR from Uniprot or BRENDA
- Adenosine 5-triphosphate + 3-Phosphoglycerate ⇌ Adenosine 5-diphosphate + 3-Phospho-D-glyceroyl phosphate in the chloroplast. ATP:3-phospho-D-glycerate 1-phosphotransferase (EC 2.7.2.3), encoded by LOC11421966 or lcl_NC_053043.1_prot_XP_003596091.1_2852 or lcl_NC_053043.1_prot_XP_003596092.1_2853 or lcl_NC_053043.1_prot_XP_003596093.1_2854.